# RNA degradation - Escherichia coli K-12 MDS42
KEGG pathway ecok03018
Organism: Escherichia coli K-12 MDS42 (Prokaryotes > Bacteria > Enterobacteria > Escherichia)
Genes are placed on KEGG's reference pathway by orthology. The organism may not use every step.
Class: Genetic Information Processing > Folding, sorting and degradation

Genes
- pfkA (ECMDS42_3354): 6-phosphofructokinase I [K00850; EC 2.7.1.11]
- ppk (ECMDS42_2044): polyphosphate kinase, component of RNA degradosome [K00937; EC 2.7.4.1]
- pnp (ECMDS42_2631): polynucleotide phosphorylase\/polyadenylase [K00962; EC 2.7.7.8]
- pcnB (ECMDS42_0134): poly(A) polymerase I [K00970; EC 2.7.7.19]
- eno (ECMDS42_2283): enolase [K01689; EC 4.2.1.11]
- rho (ECMDS42_3221): transcription termination factor Rho [K03628]
- recQ (ECMDS42_3262): ATP-dependent DNA helicase [K03654; EC 5.6.2.4]
- hfq (ECMDS42_3614): HF-I, host factor for RNA phage Q beta replication [K03666]
- rhlB (ECMDS42_3218): ATP-dependent RNA helicase [K03732; EC 5.6.2.7]
- dnaK (ECMDS42_0014): molecular chaperone DnaK [K04043]
- groL (ECMDS42_3583): Cpn60 chaperonin GroEL, large subunit of GroESL [K04077; EC 5.6.1.7]
- deaD (ECMDS42_2629): ATP-dependent RNA helicase [K05592; EC 5.6.2.7]
- rne (ECMDS42_0904): fused ribonucleaseE endoribonuclease/scaffold for formation of degradosome [K08300; EC 3.1.26.12]
- nudH (ECMDS42_2336): putative (di)nucleoside polyphosphate hydrolase [K08311; EC 3.6.1.-]
- rhlE (ECMDS42_0647): RNA helicase [K11927; EC 5.6.2.7]
- rnr (ECMDS42_3621): exoribonuclease R, RNase R [K12573; EC 3.1.13.1]
